One subsystem of combinedModel (diCenzo-Lab/011_2023_Soybean_FBA), a genome-scale metabolic model of an organism or community that the file does not name: 5 reactions and 5 genes.
The model file names no subsystems; reactions are grouped by the subsystem or pathway that their identifiers have in BiGG, VMH, KEGG or MetaCyc, so a group may be only a fragment of its pathway.

- Bacteroid_MNXM26 + Bacteroid_MNXM3 -> Bacteroid_MNXM280 + Bacteroid_MNXM7 in the cytosol. Bacteroid_ACKr, encoded by Bacteroid_blr3458.
- Bacteroid_MNXM21 + Bacteroid_MNXM9 <-> Bacteroid_MNXM12 + Bacteroid_MNXM280 in the cytosol. Bacteroid_PTAr, encoded by Bacteroid_blr3457.
- 2 Bacteroid_MNXM169 + 2 Bacteroid_MNXM1 -> 2 Bacteroid_MNXM178 + 2 Bacteroid_MNXM195 in the extracellular space. Bacteroid_FDXNH, encoded by Bacteroid_bll6944.
- Bacteroid_MNXM318 + Bacteroid_MNXM5 <-> Bacteroid_MNXM183 + 2 Bacteroid_MNXM1 + Bacteroid_MNXM6 in the cytosol. Bacteroid_MTHFR3, encoded by Bacteroid_bll1419.
- Bacteroid_MNXM53 + Bacteroid_MNXM69 <-> Bacteroid_MNXM29 + Bacteroid_MNXM392 in the cytosol. Bacteroid_SGLYAT, encoded by Bacteroid_bll6037.

Subsystem: bja00680